AGORA2 Shigella sonnei Ss046: Galactose metabolism
Organism: Shigella sonnei Ss046
12 reactions and 14 genes.

- 6-Phospho-D-galactose <-> D-Tagatose 6-phosphate in the cytosol. galactose-6-phosphate isomerase (EC 5.3.1.26), encoded by g.720.peg.5499.
- Galactitol 1-phosphate + Nicotinamide adenine dinucleotide <-> proton + Nicotinamide adenine dinucleotide - reduced + D-Tagatose 6-phosphate in the cytosol. Galactitol-1-phosphate dehydrogenase (EC 1.1.1.251), encoded by g.720.peg.1387 or g.720.peg.1387.
- D-Galactonate -> 2-Dehydro-3-deoxy-D-galactonate + Water in the cytosol. galactonate dehydratase (EC 4.2.1.6), encoded by (g.720.peg.3241 or g.720.peg.3228) or (g.720.peg.3241 or g.720.peg.3228).
- 2-Dehydro-3-deoxy-D-galactonate + ATP -> 2-Dehydro-3-deoxy-D-galactonate 6-phosphate + ADP + proton in the cytosol. 2-dehydro-3-deoxygalactonokinase (EC 2.7.1.58), encoded by g.720.peg.3504.
- 2-Dehydro-3-deoxy-D-galactonate 6-phosphate <-> Glyceraldehyde 3-phosphate + Pyruvate in the cytosol. 2-dehydro-3-deoxy-6-phosphogalactonate aldolase (EC 4.1.2.21), encoded by g.720.peg.3065 or g.720.peg.3551.
- D-Tagatose 1,6-biphosphate <-> Dihydroxyacetone phosphate + Glyceraldehyde 3-phosphate in the cytosol. Tagatose-bisphosphate aldolase (EC 4.1.2.40), encoded by g.720.peg.1789.
- Water + Lactose -> D-Galactose + D-glucose in the cytosol. b-galactosidase (EC 3.2.1.23), encoded by g.720.peg.2109 or g.720.peg.2109.
- ATP + D-Galactose -> ADP + D-galactopyranose 1-phosphate + proton in the cytosol. Galactokinase (EC 2.7.1.6), encoded by g.720.peg.5321.
- D-galactopyranose 1-phosphate + proton + UTP <-> Diphosphate + UDP-D-galactose(2-) in the cytosol. Galactose-1-Phosphate Uridylyltransferase (EC 2.7.7.10, 2.7.7.64), encoded by g.720.peg.5188.
- UDPglucose <-> UDP-D-galactose(2-) in the cytosol. UDPglucose 4-Epimerase (EC 5.1.3.2), encoded by g.720.peg.5154 or g.720.peg.5455.
- D-galactopyranose 1-phosphate + UDPglucose <-> D-Glucose 1-phosphate + UDP-D-galactose(2-) in the cytosol. UDPglucose-Hexose-1-Phosphate Uridylyltransferase (EC 2.7.7.12), no gene assigned.
- D-Glucose 1-phosphate + proton + UTP <-> Diphosphate + UDPglucose in the cytosol. UTP-Glucose-1-Phosphate Uridylyltransferase (EC 2.7.7.9), encoded by g.720.peg.1352.

Genes: g.720.peg.3504, g.720.peg.3065, g.720.peg.3551, g.720.peg.5499, g.720.peg.3241, g.720.peg.3228, g.720.peg.5321, g.720.peg.5188, g.720.peg.1352, g.720.peg.1387, g.720.peg.2109, g.720.peg.1789, g.720.peg.5154, g.720.peg.5455